One subsystem of Gut microbiome atlas model msp_0082c, a genome-scale metabolic model of Providencia rettgeri 2 (metagenomic species pangenome msp_0082c): 14 reactions.
The model file names no subsystems; reactions are grouped by the subsystem or pathway that their identifiers have in BiGG, VMH, KEGG or MetaCyc, so a group may be only a fragment of its pathway.

1. Malonyl-CoA:pyruvate carboxyltransferase, EC 2.1.3.1
   Pyruvate + Malonyl-CoA <-> Acetyl-CoA + Oxaloacetate  (cytosol)

2. Acetoacetyl-CoA:acetate CoA-transferase, EC 2.8.3.8
   Acetate + Acetoacetyl-CoA <-> Acetyl-CoA + Acetoacetate  (cytosol)

3. Propinol adenylate:CoA ligase (AMP-forming), EC 6.2.1.1, 6.2.1.17
   CoA + Propionyladenylate -> AMP + Propionyl-CoA  (cytosol)

4. acetyl-CoA:phosphate acetyltransferase, EC 2.3.1.8
   Phosphate + H+ + Propionyl-CoA <-> CoA + Propionyl phosphate  (cytosol)

5. ATP:acetate phosphotransferase, EC 2.7.2.1, 2.7.2.15
   ADP + Propionyl phosphate -> ATP + H+ + Propionate  (cytosol)

6. Propanoyl-CoA:(acceptor) 2,3-oxidoreductase, EC 1.3.99.3
   Propionyl-CoA + Electron-transferring flavoprotein <-> Acrylyl-CoA + Reduced electron-transferring flavoprotein  (cytosol)

7. Lactoyl-CoA hydro-lyase, EC 4.2.1.54
   Lactoyl-CoA <-> H2O + Acrylyl-CoA  (cytosol)

8. 2-oxobutanoate:ferredoxin 2-oxidoreductase (CoA-propanoylating), EC 1.2.7.1, 1.2.7.2
   CoA + 2-Oxobutyrate + 2 Oxidizedferredoxin <-> CO2 + 2 H+ + Propionyl-CoA + 2 Reducedferredoxin  (cytosol)

9. 2-Hydroxybutyrate:NAD+ oxidoreductase, EC 1.1.1.27
   NADH + H+ + 2-Oxobutyrate -> NAD + 2-Hydroxybutyrate  (cytosol)

10. Glycerone-phosphate phospho-lyase, EC 4.2.3.3
   Glycerone-phosphate -> Phosphate + H+ + 2-Oxopropanal  (cytosol)

11. Propanoate:CoA ligase (AMP-forming), EC 6.2.1.1, 6.2.1.17
   PPi + Propionyladenylate -> ATP + H+ + Propionate  (cytosol)

12. Propane-1,2-diol hydro-lyase, EC 4.2.1.28
   1,2-Propanediol -> H2O + Propanal  (cytosol)

13. 2-Hydroxybutane-1,2,3-tricarboxylate hydro-lyase, EC 4.2.1.79
   2-Methylcitrate <-> H2O + cis-2-Methylaconitate  (cytosol)

14. Acetyl-CoA:formate C-acetyltransferase, EC 2.3.1.54
   CoA + 2-Oxobutyrate -> Formate + Propionyl-CoA  (cytosol)

Subsystem: Propanoate metabolism